One subsystem of Bacteroidales_Bacterium_REF_RAST.mdl (vicru93/Community-scale-metabolic-modelling-in-AD), a genome-scale metabolic model of Bacteroidales bacterium: 16 reactions and 37 genes.
The model file names no subsystems; reactions are grouped by the subsystem or pathway that their identifiers have in BiGG, VMH, KEGG or MetaCyc, so a group may be only a fragment of its pathway.

1. ATP:oxaloacetate carboxy-lyase (transphosphorylating;phosphoenolpyruvate-forming), EC 4.1.1.49
   ATP + Oxaloacetate => ADP + CO2 + Phosphoenolpyruvate  (cytosol)
   Genes: Bacteroidales_Bacterium_REF_RAST.CDS.1721_mRNA and Bacteroidales_Bacterium_REF_RAST.CDS.1127 and Bacteroidales_Bacterium_REF_RAST.CDS.1127_mRNA and Bacteroidales_Bacterium_REF_RAST.CDS.1721

2. ATP:pyruvate 2-O-phosphotransferase, EC 2.7.1.40
   ADP + Phosphoenolpyruvate + H+ => ATP + Pyruvate  (cytosol)
   Genes: Bacteroidales_Bacterium_REF_RAST.CDS.223 and Bacteroidales_Bacterium_REF_RAST.CDS.223_mRNA

3. pyruvate:ferredoxin 2-oxidoreductase (CoA-acetylating), EC 1.2.7.1, 1.2.7.-
   CoA + Pyruvate + 2 Oxidizedferredoxin => CO2 + Acetyl-CoA + H+ + 2 Reducedferredoxin  (cytosol)
   Genes: (Bacteroidales_Bacterium_REF_RAST.CDS.691 and Bacteroidales_Bacterium_REF_RAST.CDS.1457) or (Bacteroidales_Bacterium_REF_RAST.CDS.1456 and Bacteroidales_Bacterium_REF_RAST.CDS.692) or (Bacteroidales_Bacterium_REF_RAST.CDS.1457 and Bacteroidales_Bacterium_REF_RAST.CDS.693)

4. Acetate:CoA ligase (ADP-forming), EC 6.2.1.13
   ADP + Phosphate + Acetyl-CoA => ATP + CoA + Acetate  (cytosol)
   Genes: Bacteroidales_Bacterium_REF_RAST.CDS.1391_mRNA and Bacteroidales_Bacterium_REF_RAST.CDS.1391

5. pyruvate:thiamin diphosphate acetaldehydetransferase (decarboxylating), EC 4.1.1.1, 2.2.1.6, 1.2.4.1
   Pyruvate + TPP + H+ => 2-Hydroxyethyl-ThPP + CO2  (cytosol)

6. 2-phospho-D-glycerate hydro-lyase (phosphoenolpyruvate-forming), EC 4.2.1.11
   2-Phospho-D-glycerate <=> H2O + Phosphoenolpyruvate  (cytosol)
   Genes: Bacteroidales_Bacterium_REF_RAST.CDS.1207 and Bacteroidales_Bacterium_REF_RAST.CDS.1207_mRNA

7. D-Glyceraldehyde-3-phosphate:NAD+ oxidoreductase(phosphorylating), EC 1.2.1.59, 1.2.1.12
   NAD + Phosphate + Glyceraldehyde3-phosphate <=> NADH + H+ + 1,3-Bisphospho-D-glycerate  (cytosol)
   Genes: Bacteroidales_Bacterium_REF_RAST.CDS.1450_mRNA and Bacteroidales_Bacterium_REF_RAST.CDS.1450

8. ATP:3-phospho-D-glycerate 1-phosphotransferase, EC 2.7.2.3
   ATP + 3-Phosphoglycerate <=> ADP + 1,3-Bisphospho-D-glycerate  (cytosol)
   Genes: Bacteroidales_Bacterium_REF_RAST.CDS.926_mRNA and Bacteroidales_Bacterium_REF_RAST.CDS.1566 and Bacteroidales_Bacterium_REF_RAST.CDS.1566_mRNA and Bacteroidales_Bacterium_REF_RAST.CDS.926

9. Acetaldehyde:NAD+ oxidoreductase, EC 1.2.1.5, 1.2.1.3
   H2O + NAD + Acetaldehyde => NADH + Acetate + 2 H+  (cytosol)
   Genes: Bacteroidales_Bacterium_REF_RAST.CDS.1345 and Bacteroidales_Bacterium_REF_RAST.CDS.1345_mRNA

10. D-glyceraldehyde-3-phosphate aldose-ketose-isomerase, EC 5.3.1.1
   Glyceraldehyde3-phosphate <=> Glycerone-phosphate  (cytosol)
   Genes: Bacteroidales_Bacterium_REF_RAST.CDS.1939 and Bacteroidales_Bacterium_REF_RAST.CDS.1939_mRNA

11. 2-Phospho-D-glycerate 2,3-phosphomutase, EC 5.4.2.1, 5.4.2.12, 5.4.2.11
   2-Phospho-D-glycerate <=> 3-Phosphoglycerate  (cytosol)
   Genes: (Bacteroidales_Bacterium_REF_RAST.CDS.1910 and Bacteroidales_Bacterium_REF_RAST.CDS.1910_mRNA) or Bacteroidales_Bacterium_REF_RAST.CDS.1910

12. alpha-D-Glucose 1-phosphate 1,6-phosphomutase, EC 5.4.2.5, 5.4.2.2
   Glucose-1-phosphate <=> D-glucose-6-phosphate  (cytosol)
   Genes: Bacteroidales_Bacterium_REF_RAST.CDS.844_mRNA and Bacteroidales_Bacterium_REF_RAST.CDS.844

13. D-glucose-6-phosphate aldose-ketose-isomerase, EC 5.3.1.9
   D-glucose-6-phosphate <=> D-fructose-6-phosphate  (cytosol)
   Genes: Bacteroidales_Bacterium_REF_RAST.CDS.551_mRNA and Bacteroidales_Bacterium_REF_RAST.CDS.551

14. Acetaldehyde:NADP+ oxidoreductase, EC 1.2.1.4, 1.2.1.5, 1.2.1.3
   H2O + NADP + Acetaldehyde => NADPH + Acetate + 2 H+  (cytosol)
   Genes: Bacteroidales_Bacterium_REF_RAST.CDS.1715_mRNA and Bacteroidales_Bacterium_REF_RAST.CDS.1328 and Bacteroidales_Bacterium_REF_RAST.CDS.1715 and Bacteroidales_Bacterium_REF_RAST.CDS.1328_mRNA

15. Dihydrolipoamide:NAD+ oxidoreductase, EC 1.8.1.4
   NAD + Dihydrolipoamide <=> NADH + H+ + Lipoamide  (cytosol)
   Genes: Bacteroidales_Bacterium_REF_RAST.CDS.569 and Bacteroidales_Bacterium_REF_RAST.CDS.569_mRNA

16. phosphoglucose mutase, EC 5.4.2.2
   Glucose-1-phosphate <=> 6-O-phosphonato-alpha-D-glucopyranose  (cytosol)
   Genes: Bacteroidales_Bacterium_REF_RAST.CDS.844_mRNA and Bacteroidales_Bacterium_REF_RAST.CDS.844

Subsystem: Glycolysis / Gluconeogenesis